One subsystem of Ponti (uditakankananonononono/mega27-02-virtual-cell), a genome-scale metabolic model of an organism or community that the file does not name: 8 reactions and 2 genes.
The model file names no subsystems; reactions are grouped by the subsystem or pathway that their identifiers have in BiGG, VMH, KEGG or MetaCyc, so a group may be only a fragment of its pathway.

1. NADH hydratase
   H2O + Nicotinamide adenine dinucleotide - reduced => (R)-NADHX  (cytosol)
   Genes: CA264_03770 (can also be spontaneous)

2. NADHX epimerase
   Adenosine 5'-(3-{5-[(2S)-5-carbamoyl-2-hydroxy-3,4-dihydropyridin-1-yl]-5-deoxy-?-D-ribofuranosyl} dihydrogen diphosphate) <=> (R)-NADHX  (cytosol)
   Genes: CA264_16280

3. NADH hydratase
   H2O + Nicotinamide adenine dinucleotide - reduced => Adenosine 5'-(3-{5-[(2S)-5-carbamoyl-2-hydroxy-3,4-dihydropyridin-1-yl]-5-deoxy-?-D-ribofuranosyl} dihydrogen diphosphate)  (cytosol)
   Genes: CA264_03770 (can also be spontaneous)

4. NADHX dehydratase
   ADP + Adenosine 5'-(3-{5-[(2S)-5-carbamoyl-2-hydroxy-3,4-dihydropyridin-1-yl]-5-deoxy-?-D-ribofuranosyl} dihydrogen diphosphate) => AMP + H+ + Nicotinamide adenine dinucleotide - reduced + Phosphate  (cytosol)
   Genes: CA264_16280

5. NADPH hydratase
   H2O + Nicotinamide adenine dinucleotide phosphate - reduced => (R)-NADPHX  (cytosol)
   Genes: CA264_03770 (can also be spontaneous)

6. NADPHX epimerase
   (R)-NADPHX <=> (S)-NADPHX  (cytosol)
   Genes: CA264_16280

7. NADPHX dehydratase
   ADP + (S)-NADPHX => AMP + H+ + Nicotinamide adenine dinucleotide phosphate - reduced + Phosphate  (cytosol)
   Genes: CA264_16280

8. NADPH hydratase
   H2O + Nicotinamide adenine dinucleotide phosphate - reduced => (S)-NADPHX  (cytosol)
   Genes: CA264_03770 (can also be spontaneous)

Subsystem: Metabolite Repair